Purine metabolism in Saccharomyces cerevisiae S288C
Subsystem of The Consensus Genome-Scale Metabolic Model of Yeast (hongzhonglu/digital_cell_course), a genome-scale metabolic model of Saccharomyces cerevisiae S288C. It holds 83 reactions and 48 genes.

- 3',5'-cyclic dAMP + H2O → dAMP + H+ in the cytoplasm. 3',5'-cyclic-nucleotide phosphodiesterase (EC 3.1.4.53), encoded by PDE2 [YOR360C].
- ATP + dAMP ⇌ ADP + dADP in the cytoplasm. deoxyadenylate kinase, encoded by FAP7 [YDL166C].
- dATP + GMP ⇌ dADP + GDP in the cytoplasm. guanylate kinase (GMP:dATP) (EC 2.7.4.8), encoded by GUK1 [YDR454C].
- ATP + dADP → ADP + dATP in the cytoplasm. nucleoside diphosphate kinase (EC 2.7.4.6), encoded by YNK1 [YKL067W].
- dATP + H+ + H2O → ammonium + dITP in the cytoplasm. dATP deamination, no gene assigned.
- ATP + dIDP ⇌ ADP + dITP in the cytoplasm. nucleoside diphosphate kinase (EC 2.7.4.6), encoded by YNK1 [YKL067W].
- dATP + H2O → dAMP + diphosphate + H+ in the cytoplasm. Inosine triphosphate pyrophosphatase (ITPase) (Inosine triphosphatase) (EC 3.6.1.9) (Hydroxylaminopurine sensitivity protein 1) (Non-canonical purine NTP pyrophosphatase) (Non-standard purine NTP pyrophosphatase) (Nucleoside-triphosphate diphosphatase) (Nucleoside-triphosphate pyrophosphatase) (NTPase), encoded by HAM1 [YJR069C]. added after new annotation (PR #142)
- dATP + H2O → dADP + H+ + phosphate in the cytoplasm. Endopolyphosphatase (EC 3.6.1.10) (Deoxyadenosine triphosphate phosphohydrolase) (dATP phosphohydrolase) (EC 3.6.1.-) (Exopolyphosphatase) (EC 3.6.1.11) (Phosphate metabolism protein 5), encoded by PPN1 [YDR452W]. added after new annotation (PR #142)
- dADP + H+ + H2O → ammonium + dIDP in the cytoplasm. dADP deamination, no gene assigned.
- 3',5'-cyclic IMP + H2O → H+ + IMP in the cytoplasm. 3',5'-cyclic-nucleotide phosphodiesterase (EC 3.1.4.53), encoded by PDE2 [YOR360C].
- H2O + IMP → inosine + phosphate in the cytoplasm. 5'-nucleotidase (IMP) (EC 3.1.3.99), encoded by ISN1 [YOR155C]. PMID 12735798.
- inosine + phosphate ⇌ alpha-D-ribose 1-phosphate(2-) + hypoxanthine in the cytoplasm. inosine phosphorylase (EC 2.4.2.1), encoded by PNP1 [YLR209C]. PMID 23670538.
- guanosine + phosphate ⇌ alpha-D-ribose 1-phosphate(2-) + guanine in the cytoplasm. guanosine phosphorylase (EC 2.4.2.1), encoded by PNP1 [YLR209C]. PMID 23670538.
- adenosine + phosphate ⇌ adenine + alpha-D-ribose 1-phosphate(2-) in the cytoplasm. adenosine phosphorylase (EC 2.4.2.1), encoded by PNP1 [YLR209C]. New rxns from databases curation (PR #304)
- adenine + PRPP → AMP + diphosphate in the cytoplasm. adenine phosphoribosyltransferase (EC 2.4.2.7), encoded by APT2 [YDR441C] or APT1 [YML022W]. PMID 9864350.
- guanine + H+ + H2O → 9H-xanthine + ammonium in the cytoplasm. guanine deaminase (EC 3.5.4.3), encoded by GUD1 [YDL238C]. PMID 15565584.
- 9H-xanthine + PRPP → diphosphate + xanthosine-5-phosphate in the cytoplasm. xanthine phosphoribosyltransferase (EC 2.4.2.-), encoded by XPT1 [YJR133W].
- ATP + H2O + L-glutamine + xanthosine-5-phosphate → AMP + diphosphate + GMP + 2 H+ + L-glutamate in the cytoplasm. GMP synthase (EC 6.3.5.2), encoded by GUA1 [YMR217W].
- ATP + GMP → ADP + GDP in the cytoplasm. guanylate kinase (EC 2.7.4.8), encoded by GUK1 [YDR454C].
- GMP + H2O → guanosine + phosphate in the cytoplasm. 5'-nucleotidase (GMP), encoded by PHM8 [YER037W]. PMID 23670538.
- ATP + guanosine → ADP + GMP + H+ in the cytoplasm. guanosine kinase, no gene assigned.
- H2O + xanthosine-5-phosphate → phosphate + xanthosine in the cytoplasm. 5'-nucleotidase (XMP), no gene assigned.
- 2'-deoxyguanosine + phosphate ⇌ guanine + 2-deoxy-D-ribose 1-phosphate in the cytoplasm. deoxyguanosine phosphorylase (EC 2.4.2.1), encoded by PNP1 [YLR209C]. New rxns from databases curation (PR #304)
- ATP + inosine → ADP + H+ + IMP in the cytoplasm. insosine kinase, no gene assigned.
- GTP + IMP + L-aspartate → adenylo-succinate + GDP + 2 H+ + phosphate in the cytoplasm. adenylosuccinate synthase (EC 6.3.4.4), encoded by ADE12 [YNL220W].
- adenylo-succinate ⇌ AMP + fumarate in the cytoplasm. adenylosuccinate lyase (EC 4.3.2.2), encoded by ADE13 [YLR359W].
- H2O + IMP + NAD → H+ + NADH + xanthosine-5-phosphate in the cytoplasm. IMP dehydrogenase (EC 1.1.1.205), encoded by IMD2 [YHR216W] or IMD3 [YLR432W] or IMD4 [YML056C]. PMID 11003640.
- phosphoribosyl-formamido-carboxamide ⇌ H2O + IMP in the cytoplasm. inosine monophosphate cyclohydrolase (EC 2.1.2.3, 3.5.4.10), encoded by ADE16 [YLR028C] or ADE17 [YMR120C].
- 3',5'-cyclic CMP + H2O → CMP + H+ in the cytoplasm. 3',5'-cyclic-nucleotide phosphodiesterase (EC 3.1.4.53), encoded by PDE2 [YOR360C].
- AMP + H+ + H2O → ammonium + IMP in the cytoplasm. adenosine monophosphate deaminase (EC 3.5.4.6), encoded by AMD1 [YML035C].
- ATP → 3',5'-cyclic AMP + diphosphate in the cytoplasm. adenylate cyclase (EC 4.6.1.1), encoded by CYR1 [YJL005W].
- 3',5'-cyclic AMP + H2O → AMP + H+ in the cytoplasm. 3',5'-cyclic-nucleotide phosphodiesterase (EC 3.1.4.17, 3.1.4.53), encoded by PDE1 [YGL248W] or PDE2 [YOR360C].
- AMP + ATP → 2 ADP in the cytoplasm. adenylate kinase (EC 2.7.4.3), encoded by FAP7 [YDL166C] or ADK1 [YDR226W].
- allantoin + H2O ⇌ allantoate + H+ in the cytoplasm. allantoinase, reaction (EC 3.5.2.5), encoded by DAL1 [YIR027C]. PMID 4604238.
- ADP + ATP + H+ → P(1),P(4)-bis(5'-adenosyl) tetraphosphate + phosphate in the cytoplasm. ATP adenylyltransferase (EC 2.7.7.5, 2.7.7.53), encoded by APA2 [YDR530C].
- ADP + GTP + H+ → P1-(5'-adenosyl),P4-(5'-guanosyl) tetraphosphate + phosphate in the cytoplasm. ATP adenylyltransferase (EC 2.7.7.5, 2.7.7.53), encoded by APA1 [YCL050C].
- GDP + GTP + H+ → P(1),P(4)-bis(5'-guanosyl) tetraphosphate + phosphate in the cytoplasm. ATP adenylyltransferase (EC 2.7.7.5, 2.7.7.53), encoded by APA1 [YCL050C].
- ADP + H2O → AMP + H+ + phosphate in the cytoplasm. nucleoside diphosphatase (EC 3.6.1.5), encoded by YND1 [YER005W]. PMID 10409709.
- GDP + H2O → GMP + H+ + phosphate in the cytoplasm. nucleoside diphosphatase (EC 3.6.1.5), encoded by YND1 [YER005W]. PMID 10409709.
- ATP + GDP → ADP + GTP in the cytoplasm. nucleoside diphosphate kinase (EC 2.7.4.6), encoded by YNK1 [YKL067W].
- GTP + H2O → GDP + H+ + phosphate in the cytoplasm. nucleoside triphosphatase (EC 3.6.1.5), encoded by FUN12 [YAL035W] or DNM1 [YLL001W] or YND1 [YER005W]. PMID 10409709.
- GDP + H2O → GMP + H+ + phosphate in the Golgi. nucleoside-diphosphatase (GDP), Golgi (EC 3.6.1.42), encoded by GDA1 [YEL042W].
- H2O + L-glutamine + PRPP → 5-phosphoribosylamine + diphosphate + L-glutamate in the cytoplasm. phosphoribosylpyrophosphate amidotransferase (EC 2.4.2.14), encoded by ADE4 [YMR300C].
- 5-phosphoribosylamine + ATP + L-glycine → 5-phospho-ribosyl-glycineamide + ADP + H+ + phosphate in the cytoplasm. phosphoribosylglycinamidine synthetase (EC 6.3.3.1, 6.3.4.13), encoded by ADE57 [YGL234W].
- 10-formyl-THF + 5-phospho-ribosyl-glycineamide → 5'-phosphoribosyl-N-formylglycineamide + H+ + THF in the cytoplasm. glycinamide ribotide transformylase (EC 2.1.2.2), encoded by ADE8 [YDR408C].
- 5'-phosphoribosyl-N-formylglycineamide + ATP + H2O + L-glutamine → 5'-phosphoribosyl-N-formylglycineamidine + ADP + H+ + L-glutamate + phosphate in the cytoplasm. 5'-phosphoribosylformyl glycinamidine synthetase (EC 6.3.5.3), encoded by ADE6 [YGR061C].
- 5'-phosphoribosyl-N-formylglycineamidine + ATP → 5'-phosphoribosyl-5-aminoimidazole + ADP + H+ + phosphate in the cytoplasm. phopshoribosylaminoimidazole synthetase (EC 6.3.3.1, 6.3.4.13), encoded by ADE57 [YGL234W]. MetaNetX ID curated (PR #220) | alternative MetaNetX ID MNXR108734 (PR #220) | model.S(601,678) curated (PR #222)
- 5'-phosphoribosyl-5-aminoimidazole + CO2 → H+ + phosphoribosyl-carboxy-aminoimidazole in the cytoplasm. phosphoribosylaminoimidazole-carboxylase (EC 4.1.1.21), encoded by ADE2 [YOR128C]. alternative MetaNetX ID MNXR136160 (PR #220) | KEGG ID curated (PR #220) | alternative KEGG ID "R07404, R7405" (PR #220) | model.S(288,700) curated (PR #222) | model.S(324,700) curated (PR #222) | model.S(610,700) curated (PR #222) | model.S(1035,700) curated (PR #222)
- ATP + L-aspartate + phosphoribosyl-carboxy-aminoimidazole → 5'-phosphoribosyl-4-(N-succinocarboxamide)-5-aminoimidazole + ADP + 2 H+ + phosphate in the cytoplasm. phosphoribosyl amino imidazolesuccinocarbozamide synthetase (EC 6.3.2.6), encoded by ADE1 [YAR015W]. model.S(601,697) curated (PR #222)
- 5'-phosphoribosyl-4-(N-succinocarboxamide)-5-aminoimidazole → AICAR + fumarate in the cytoplasm. adenylosuccinate lyase (AICAR) (EC 4.3.2.2), encoded by ADE13 [YLR359W].
- 10-formyl-THF + AICAR ⇌ phosphoribosyl-formamido-carboxamide + THF in the cytoplasm. phosphoribosylaminoimidazolecarboxamide formyltransferase (EC 2.1.2.3, 3.5.4.10), encoded by ADE16 [YLR028C] or ADE17 [YMR120C].
- guanosine + phosphate ⇌ alpha-D-ribose 1-phosphate(2-) + guanine in the mitochondrion. guanosine phosphorylase (EC 2.4.2.1), encoded by PNP1 [YLR209C]. PMID 23670538.
- ATP + H+ + TRX1 → dATP + H2O + TRX1 disulphide in the cytoplasm. ribonucleoside-triphosphate reductase (ATP), encoded by TRX2 [YGR209C]. alternative MetaNetX ID MNXR137376 (PR #220) | model.S(601,741) curated (PR #222)
- GTP + H+ + TRX1 → dGTP + H2O + TRX1 disulphide in the cytoplasm. ribonucleoside-triphosphate reductase (GTP), encoded by TRX2 [YGR209C]. alternative MetaNetX ID MNXR137377 (PR #220) | model.S(601,743) curated (PR #222)
- dGTP + H2O → dGDP + H+ + phosphate in the cytoplasm. nucleoside-triphosphatase (dGTP), no gene assigned.
- ATP + dGMP ⇌ ADP + dGDP in the cytoplasm. deoxyguanylate kinase (dGMP:ATP) (EC 2.7.4.8), encoded by GUK1 [YDR454C].
- ATP + dGDP → ADP + dGTP in the cytoplasm. nucleoside diphosphate kinase (EC 2.7.4.6), encoded by YNK1 [YKL067W].
- dGTP + H2O → dGMP + diphosphate + H+ in the cytoplasm. 2'-Deoxyguanosine 5'-triphosphate diphosphohydrolase (EC 3.6.1.9), encoded by HAM1 [YJR069C]. added after new annotation (PR #142)
- dGDP + H2O → dGMP + H+ + phosphate in the cytoplasm. nucleoside-diphosphatase (dGDP), no gene assigned.
- ADP + H+ + TRX1 → dADP + H2O + TRX1 disulphide in the cytoplasm. ribonucleotide reductase (EC 1.17.4.1), encoded by RNR1 [YER070W] or RNR4 [YGR180C] or RNR3 [YIL066C] or RNR2 [YJL026W]. alternative MetaNetX ID MNXR137337 (PR #220) | model.S(601,745) curated (PR #222)
- ADP + H+ + TRX1 → dADP + H2O + TRX1 disulphide in the nucleus. ribonucleotide reductase (EC 1.17.4.1), encoded by RNR1 [YER070W] or RNR4 [YGR180C] or RNR3 [YIL066C] or RNR2 [YJL026W]. alternative MetaNetX ID MNXR137337 (PR #220) | model.S(607,746) curated (PR #222)
- GDP + H+ + TRX1 → dGDP + H2O + TRX1 disulphide in the cytoplasm. ribonucleotide reductase (EC 1.17.4.1), encoded by RNR1 [YER070W] or RNR4 [YGR180C] or RNR3 [YIL066C] or RNR2 [YJL026W]. alternative MetaNetX ID MNXR137338 (PR #220) | model.S(601,749) curated (PR #222)
- GDP + H+ + TRX1 → dGDP + H2O + TRX1 disulphide in the nucleus. ribonucleotide reductase (EC 1.17.4.1), encoded by RNR1 [YER070W] or RNR4 [YGR180C] or RNR3 [YIL066C] or RNR2 [YJL026W]. alternative MetaNetX ID MNXR137338 (PR #220) | model.S(607,750) curated (PR #222)
- AMP + H2O → adenosine + phosphate in the cytoplasm. 5'-nucleotidase (AMP), no gene assigned.
- adenosine + ATP → ADP + AMP + H+ in the cytoplasm. adenosine kinase (EC 2.7.1.20), encoded by ADO1 [YJR105W].
- ATP + H+ + H2O → ammonium + ITP in the cytoplasm. ATP deamination, no gene assigned.
- H2O + ITP → H+ + IDP + phosphate in the cytoplasm. nucleoside triphosphatase (EC 3.6.1.5), encoded by YND1 [YER005W].
- H2O + IDP → H+ + IMP + phosphate in the cytoplasm. nucleoside diphosphatase (EC 3.6.1.5), encoded by YND1 [YER005W].
- ATP + IDP → ADP + ITP in the cytoplasm. nucleoside diphosphate kinase (EC 2.7.4.6), encoded by YNK1 [YKL067W].
- ADP + H+ + H2O → ammonium + IDP in the cytoplasm. ADP deamination, no gene assigned.
- H2O + ADP-D-ribose 1''-phosphate ⇌ phosphate + ADP-ribose in the cytoplasm. ADP-ribose 1''-phosphate phosphatase (EC 3.1.3.84) (EC 3.2.2.-) ([Protein ADP-ribosylglutamate] hydrolase), encoded by POA1 [YBR022W] or PDL32 [YMR087W]. added after new annotation (PR #142)
- H2O + ADP-ribose ⇌ AMP + 2 H+ + D-ribofuranose 5-phosphate in the cytoplasm. ADP-ribose pyrophosphatase (EC 3.6.1.13) (ADP-ribose diphosphatase) (ADP-ribose phosphohydrolase) (Adenosine diphosphoribose pyrophosphatase) (ADPR-PPase), encoded by YSA1 [YBR111C]. added after new annotation (PR #142)
- H2O + ribonucleoside 5'-triphosphate → diphosphate + H+ + ribonucleoside 5'-phosphate in the cytoplasm. nucleoside-triphosphate diphosphohydrolase (EC 3.6.1.9), encoded by HAM1 [YJR069C]. added after new annotation (PR #142)
- dTTP + H2O → diphosphate + dTMP + H+ in the cytoplasm. dTTP diphosphohydrolase (EC 3.6.1.9), encoded by HAM1 [YJR069C]. added after new annotation (PR #142)
- H2O + 2'-deoxyribonucleoside 5'-triphosphate ⇌ diphosphate + H+ + 2'-deoxyribonucleoside 5'-phosphate in the cytoplasm. Inosine triphosphate pyrophosphatase (ITPase) (Inosine triphosphatase) (EC 3.6.1.9) (Hydroxylaminopurine sensitivity protein 1) (Non-canonical purine NTP pyrophosphatase) (Non-standard purine NTP pyrophosphatase) (Nucleoside-triphosphate diphosphatase) (Nucleoside-triphosphate pyrophosphatase) (NTPase), encoded by HAM1 [YJR069C]. added after new annotation (PR #142)
- H2O + polyphosphate ⇌ H+ + 2 phosphate in the cytoplasm. Polyphosphate phosphohydrolase (EC 3.6.1.10, 3.6.1.-, 3.6.1.11), encoded by PPX1 [YHR201C] or PPN1 [YDR452W]. added after new annotation (PR #142)
- H2O + guanosine 2'-monophosphate → guanosine + phosphate in the cytoplasm. alkaline phosphatase (EC 3.1.3.-), no gene assigned. added after the Biolog update (PR #149); metacyc:RXN-14512;guanosine 2'-monophosphate_P Source
- H2O + 3'-GMP → guanosine + phosphate in the cytoplasm. Guanosine 3'-phosphate phosphohydrolase (EC 3.1.3.6), no gene assigned. added after the Biolog update (PR #149); rhea:27862;3'-GMP_P Source
- H2O + 3'-AMP → adenosine + phosphate in the cytoplasm. adenosine 3'-phosphate phosphohydrolase (EC 3.1.3.6), no gene assigned. added after the Biolog update (PR #149); rhea:27898;3'-AMP_P Source
- H2O + triphosphate → diphosphate + phosphate in the cytoplasm. Triphosphate phosphohydrolase (EC 3.6.1.25), encoded by PPX1 [YHR201C] or PPN1 [YDR452W]. added after the Biolog update (PR #149); rhea:14157;triphosphate_P Source
- adenosine 2'-phosphate + H2O → adenosine + phosphate in the cytoplasm. alkaline phosphatase (EC 3.1.3.-), no gene assigned. added after the Biolog update (PR #149); rhea:37343;adenosine 2'-phosphate_P Source
- GTP → 3',5'-cyclic GMP + diphosphate in the cytoplasm. guanylate cyclase (EC 4.6.1.2), encoded by CYR1 [YJL005W]. New rxns from databases curation (PR #304)
- 3',5'-cyclic GMP + H2O → GMP + H+ in the cytoplasm. 3',5'-cyclic-nucleotide phosphodiesterase (EC 3.1.4.53), encoded by PDE2 [YOR360C].

Genes: PDE1, PDE2, ISN1, ADE6, APT2, APT1, ADO1, AMD1, CYR1, FAP7, ADK1, ADE13, ADE12, DAL1, APA2, APA1, GUK1, ADE8, GUA1, GUD1, IMD2, IMD3, IMD4, ADE16, ADE17, YND1, YNK1, FUN12, DNM1, GDA1, ADE57, ADE1, ADE2, ADE4, PNP1, TRX2, RNR1, RNR4, RNR3, RNR2, XPT1, PHM8, POA1, PDL32, YSA1, HAM1, PPX1, PPN1